AGORA2 Escherichia coli O104 H4 str Ec11 4986: Urea cycle
Organism: Escherichia coli O104 H4 str Ec11 4986
9 reactions and 20 genes.

1. N-acetylglutamate synthase (ACGS), EC 2.3.1.1
   Acetyl-CoA + L-glutamate → N-acetyl-L-glutamate(2-) + CoA + H+  (cytosol)
   Genes: 1240762.3.2621_1.peg
   MetaNetX MNXR30582

2. Acetylornithine deacetylase, reversible (ACODAr), EC 3.5.1.14, 3.5.1.16
   N(2)-acetyl-L-ornithine + H2O ⇌ Acetate + Ornithine  (cytosol)
   Genes: 1240762.3.1416_10.peg or 1240762.3.2444_14.peg or 1240762.3.3264_8.peg or 1240762.3.899_14.peg
   MetaNetX MNXR30607

3. Glycine Amidinotransferase, Cytosolic (GLYAMDTRc), EC 2.1.4.1
   L-arginine + Glycine ⇌ guanidinoacetic acid + Ornithine  (cytosol)
   Genes: WP_000130189.1 or AK819_RS20060 or AK819_RS11460 or AK819_RS22780 or AK819_RS00995
   MetaNetX MNXR100312

4. ornithine carbamoyltransferase (OCBT), EC 2.1.3.3
   Carbamoyl phosphate + Ornithine ⇌ L-citrulline + H+ + phosphate  (cytosol)
   Genes: 1240762.3.4342_21.peg
   MetaNetX MNXR51003

5. Ornithine Decarboxylase (ORNDC), EC 4.1.1.17
   H+ + Ornithine → CO2 + Putrescine  (cytosol)
   Genes: (AK819_RS26205 or WP_000839766.1 or WP_001297242.1 or AK819_RS14060) or (AK819_RS13335 or WP_001120711.1)
   Rhea 22967; KEGG R00670; MetaNetX MNXR102209

6. Spermidine Synthase (SPMS), EC 2.5.1.16
   S-Adenosylmethioninamine + Putrescine → 5-Methylthioadenosine + H+ + Spermidine  (cytosol)
   Genes: AK819_RS23345
   KEGG R01920; MetaNetX MNXR95860

7. N-acetyl-g-glutamyl-phosphate reductase (AGPR), EC 1.2.1.38
   2-acetamido-5-oxopentanoate + NADP+ + phosphate ⇌ N-acetyl-L-gamma-glutamyl phosphate(3-) + H+ + NADPH  (cytosol)
   Genes: 1240762.3.4004.peg
   MetaNetX MNXR571

8. L-Glutamate 5-Semialdehyde Dehydratase (Spontaneous) (G5SADs)
   L-Glutamate 5-semialdehyde → 1-Pyrroline-5-carboxylate + H2O + H+  (cytosol)
   Rhea 28237; KEGG R03314; MetaNetX MNXR99897

9. L-Glutamine:Pyruvate Aminotransferase (r0156), EC 2.6.1.15
   L-glutamine + Pyruvate → 2-oxoglutaramate + L-alanine  (cytosol)
   Genes: WP_000069260.1
   KEGG R00576; MetaNetX MNXR105309

Genes: 1240762.3.2621_1.peg, 1240762.3.1416_10.peg, 1240762.3.2444_14.peg, 1240762.3.3264_8.peg, 1240762.3.899_14.peg, 1240762.3.4004.peg, WP_000130189.1, AK819_RS20060, AK819_RS11460, AK819_RS22780, AK819_RS00995, 1240762.3.4342_21.peg, AK819_RS26205, WP_000839766.1, WP_001297242.1, AK819_RS14060, AK819_RS13335, WP_001120711.1, AK819_RS23345, WP_000069260.1